Cardiolipin Biosynthesis CL(22:5(4Z,7Z,10Z,13Z,16Z)/18:4(6Z,9Z,12Z,15Z)/14:0/22:6(4Z,7Z,10Z,13Z,16Z,19Z)) (SMP0327049)

Organism: Mus musculus
Category: Metabolite Pathway / Metabolic

Summary
Cardiolipin (CL) is an important component of the inner mitochondrial membrane where it constitutes about 20% of the total lipid composition. It is essential for the optimal function of numerous enzymes that are involved in mitochondrial energy metabolism (Wikipedia). Cardiolipin biosynthesis occurs mainly in the mitochondria, but there also exists an alternative synthesis route for CDP-diacylglycerol that takes place in the endoplasmic reticulum. This second route may supplement this pathway. All membrane-localized enzymes are coloured dark green in the image. First, dihydroxyacetone phosphate (or glycerone phosphate) from glycolysis is used by the cytosolic enzyme glycerol-3-phosphate dehydrogenase [NAD(+)] to synthesize sn-glycerol 3-phosphate. Second, the mitochondrial outer membrane enzyme glycerol-3-phosphate acyltransferase esterifies an acyl-group to the sn-1 position of sn-glycerol 3-phosphate to form 1-acyl-sn-glycerol 3-phosphate (lysophosphatidic acid or LPA). Third, the enzyme 1-acyl-sn-glycerol-3-phosphate acyltransferase converts LPA into phosphatidic acid (PA or 1,2-diacyl-sn-glycerol 3-phosphate) by esterifying an acyl-group to the sn-2 position of the glycerol backbone. PA is then transferred to the inner mitochondrial membrane to continue cardiolipin synthesis. Fourth, magnesium-dependent phosphatidate cytidylyltransferase catalyzes the conversion of PA into CDP-diacylglycerol. Fifth, CDP-diacylglycerol--glycerol-3-phosphate 3-phosphatidyltransferase synthesizes phosphatidylglycerophosphate (PGP). Sixth, phosphatidylglycerophosphatase and protein-tyrosine phosphatase dephosphorylates PGP to form phosphatidylglycerol (PG). Last, cardiolipin synthase catalyzes the synthesis of cardiolipin by transferring a phosphatidyl group from a second CDP-diacylglycerol to PG. It requires a divalent metal cation cofactor.

References
PMID 3027100, PMID 3755721, PMID 3015943, PMID 1721057, PMID 16682971, PMID 16141072